Shewanella_frigidimarina_NCIMB_400_SEED_model (yw595/SEED): Glycine cleavage system
Organism: Shewanella frigidimarina NCIMB 400
3 reactions and 5 genes.

1. glycine:lipoylprotein oxidoreductase (decarboxylating and (rxn06377), EC 1.4.4.2
   Glycine + H+ + Lipoylprotein → CO2 + S-Aminomethyldihydrolipoylprotein  (cytosol)
   Genes: peg.3020

2. S-aminomethyldihydrolipoylprotein:(6S)-tetrahydrofolate (rxn06600), EC 2.1.2.10
   Tetrahydrofolate + S-Aminomethyldihydrolipoylprotein → NH3 + 5-10-Methylenetetrahydrofolate + Dihydrolipolprotein  (cytosol)
   Genes: peg.3021 and peg.3022

3. dihydrolipoylprotein:NAD+ oxidoreductase (rxn06493), EC 1.8.1.4
   NADH + H+ + Lipoylprotein → NAD + Dihydrolipolprotein  (cytosol)
   Genes: (peg.2838) or (peg.3020 and peg.3021) or (peg.3327)